Aminosugar metabolism in Enterococcus faecalis T9
Subsystem of AGORA2 Enterococcus faecalis T9, a genome-scale metabolic model of Enterococcus faecalis T9, version 2.01. It holds 11 reactions and 14 genes.

1. N-Acetylglucosamine Kinase, EC 2.7.1.59
   N-acetyl-D-glucosamine + ATP -> N-acetyl-D-glucosamine 6-phosphate(2-) + ADP + proton  (cytosol)
   Rhea 17420; KEGG R01201; MetaNetX MNXR95249

2. N-Acetylglucosamine-6-Phosphate Deacetylase, EC 3.5.1.25
   N-acetyl-D-glucosamine 6-phosphate(2-) + Water -> Acetate + D-Glucosamine 6-phosphate  (cytosol)
   Genes: WMU_RS16915 or WMU_RS09860
   Rhea 22939; KEGG R02059; MetaNetX MNXR95528

3. Glucosamine-6-Phosphate Deaminase, EC 3.5.99.6
   D-Glucosamine 6-phosphate + Water -> D-Fructose 6-phosphate + Ammonium  (cytosol)
   Genes: WMU_RS05595 or WMU_RS05520
   Rhea 12175; KEGG R00765; MetaNetX MNXR99905

4. Glutamine-Fructose-6-Phosphate Transaminase, EC 2.6.1.16
   D-Fructose 6-phosphate + L-glutamine -> D-Glucosamine 6-phosphate + L-glutamate  (cytosol)
   Genes: 1169294.3.1934.peg
   MetaNetX MNXR100107

5. N-acetylmannosamine 6-phosphate epimerase, EC 5.1.3.9
   N-acetyl-D-mannosamine 6-phosphate(2-) <-> N-acetyl-D-glucosamine 6-phosphate(2-)  (cytosol)
   Genes: WMU_RS07905
   MetaNetX MNXR81674

6. UDP-N-Acetylglucosamine Diphosphorylase, EC 2.7.7.23
   N-Acetyl-D-glucosamine 1-phosphate + proton + UTP -> Diphosphate + UDP-N-acetyl-alpha-D-glucosamine(2-)  (cytosol)
   Genes: 1169294.3.97_5_4.peg
   MetaNetX MNXR105033

7. UDP-N-acetylglucosamine 2-epimerase, EC 5.1.3.14
   UDP-N-acetyl-alpha-D-glucosamine(2-) <-> UDP-N-acetyl-D-mannosamine  (cytosol)
   Genes: WMU_RS16335
   MetaNetX MNXR55976

8. beta-1,4-N-acetylmannosaminyltransferase, EC 2.4.1.187
   UDP-N-acetyl-D-mannosamine + Undecaprenyl diphospho N-acetyl-glucosamine <-> N-Acetyl-beta-D-mannosaminyl-1,4-N-acetyl-D- glucosaminyldiphosphoundecaprenol + proton + UDP  (cytosol)
   MetaNetX MNXR71097

9. UDP-N-acetyl-D-glucosamine 2-epimerase (Hydrolysis), EC 3.2.1.183, 5.1.3.14, 5.1.3.7
   Water + UDP-N-acetyl-alpha-D-glucosamine(2-) <-> N-acetyl-D-mannosamine + proton + UDP  (cytosol)
   Genes: WMU_RS16335
   KEGG R00414; MetaNetX MNXR105025

10. UDP-N-Acetylglucosamine 4-Epimerase, EC 5.1.3.7
   UDP-N-acetyl-alpha-D-glucosamine(2-) <-> UDP-N-acetyl-D-galactosamine(2-)  (cytosol)
   Genes: WMU_RS13505 or WMU_RS15680 or WMU_RS05735 or WMU_RS08660
   MetaNetX MNXR55978

11. UDP-N-acetylglucosamine 1-carboxyvinyltransferase (EC 2.5.1.7)
   Phosphoenolpyruvate + UDP-N-acetyl-alpha-D-glucosamine(2-) <-> hydrogenphosphate + UDP-N-acetyl-3-O-(1-carboxyvinyl)-D-glucosamine  (cytosol)
   Genes: WMU_RS14860 or WMU_RS09135
   MetaNetX MNXR55980